One subsystem of Model Exported from COBRA Toolbox (emilpaulitz/PCM), a genome-scale metabolic model of an organism or community that the file does not name: 9 reactions and 10 genes.

- Adenosine 5-triphosphate + Coenzyme A + Acetate -> Diphosphate, Pyrophosphate + Adenosine 5-monophosphate + [FA0705] CoA 2:0 [Acetyl coenzyme A] in the chloroplast. Acetate:CoA ligase (AMP-forming) (EC 6.2.1.1), no gene assigned.
- H2O, water + [FA0705] CoA 2:0 [Acetyl coenzyme A] + Oxaloacetate -> Coenzyme A + H+, proton + Citrate in the chloroplast. acetyl-CoA:oxaloacetate C-acetyltransferase (thioester-hydrolysing) (EC 2.3.3.1, 2.3.3.3, 2.3.3.5, 2.3.3.16), no gene assigned.
- alpha-Ketoglutarate, 2-Oxoglutarate + Glutamine + 2 H+, proton + 2 Reduced ferredoxin -> 2 Glutamate + 2 Oxidized ferredoxin in the chloroplast. L-glutamate:ferredoxin oxidoreductase (transaminating) (EC 1.4.7.1), encoded by ATBay_0_2G40510 or ATBay_0_5G13020 or ATBay_0_5G52120.
- Citrate <-> H2O, water + cis-Aconitate in the chloroplast. citrate hydro-lyase (cis-aconitate-forming) (EC 4.2.1.3), encoded by ATBay_0_2G13600.
- Isocitrate <-> H2O, water + cis-Aconitate in the chloroplast. isocitrate hydro-lyase (cis-aconitate-forming) (EC 4.2.1.3), encoded by ATBay_0_2G13600.
- H2O, water + 10-Formyltetrahydrofolate -> Formate + H+, proton + 5,6,7,8-Tetrahydrofolate in the chloroplast. 10-formyltetrahydrofolate amidohydrolase (EC 3.5.1.10), encoded by GRMZM2G019437_T03.CDS or GRMZM2G155626_T01.CDS or GRMZM2G019437_T01.CDS or GRMZM2G019437_T02.CDS or GRMZM2G168281_T01.CDS. Evidence and GPR from Uniprot or BRENDA
- Nicotinamide adenine dinucleotide - reduced + Hydroxypyruvate -> Nicotinamide adenine dinucleotide + Glycerate in the chloroplast. D-glycerate:NAD+ 2-oxidoreductase (EC 1.1.1.26, 1.1.1.29, 1.1.1.81), no gene assigned. Imported from aragem model, gpr from Uniprot
- 2 Hydrogen peroxide -> 2 H2O, water + O2, oxygen in the chloroplast. hydrogen-peroxide:hydrogen-peroxide oxidoreductase (EC 1.11.1.21, 1.11.1.6), no gene assigned. Imported from aragem model, gpr from Uniprot
- Nicotinamide adenine dinucleotide phosphate - reduced + Hydroxypyruvate -> Nicotinamide adenine dinucleotide phosphate + Glycerate in the chloroplast. D-glycerate:NADP+ 2-oxidoreductase (EC 1.1.1.79, 1.1.1.81), encoded by At1g17650. Imported from aragem model, gpr from Uniprot

Subsystem: Glyoxylate and dicarboxylate metabolism